AGORA2 Salmonella enterica subsp enterica serovar Agona str 10 A 05: Ubiquinone and other terpenoid-quinone biosynthesis
Organism: Salmonella enterica subsp enterica serovar Agona str 10 A 05
23 reactions and 17 genes.

reaction | equation | compartment | EC | gene rule | PMID
2OMMBOX: oxidoreductase | 2-Octaprenyl-3-methyl-6-methoxy-1,4-benzoquinone + Nicotinamide adenine dinucleotide phosphate - reduced + O2 → Water + Nicotinamide adenine dinucleotide phosphate + 2-Octaprenyl-3-methyl-5-hydroxy-6-methoxy-1,4-benzoquinone | cytosol | 1.14.13.- | 1265679.3.619_16.peg | -
DMQMT2: 3-demethylubiquinone-9 3-o-methyltransferase | S-Adenosyl-L-methionine + 2-Octaprenyl-3-methyl-5-hydroxy-6-methoxy-1,4-benzoquinone ⇌ S-Adenosyl-L-homocysteine + Ubiquinone-8 | cytosol | 2.1.1.64 | 1265679.3.1966_11.peg or 1265679.3.1966_11.peg or 1265679.3.4285_11.peg or 1265679.3.4285_11.peg | -
AMMQT8r: S-adenosylmethione:2-demthylmenaquinone methyltransferase (menaquinone 8) | 2-Demethylmenaquinone 8 + S-Adenosyl-L-methionine ⇌ S-Adenosyl-L-homocysteine + proton + Menaquinone 8 | cytosol | - | 1265679.3.3788.peg | -
AMMQLT8: S-adenosylmethione:2-demthylmenaquinole methyltransferase (menaquinone 8) | 2-Demethylmenaquinol 8 + S-Adenosyl-L-methionine → S-Adenosyl-L-homocysteine + proton + Menaquinol 8 | cytosol | 2.1.1.163 | - | -
CHRPL: Chorismate pyruvate lyase | chorismate → 4-hydroxybenzoate + Pyruvate | cytosol | 4.1.3.40 | 1265679.3.3623_1.peg | -
HBZOPT: Hydroxybenzoate octaprenyltransferase | 4-hydroxybenzoate + all-trans-Octaprenyl diphosphate → 3-Octaprenyl-4-hydroxybenzoate + Diphosphate | cytosol | 2.5.1.39 | 1265679.3.3624_4.peg | -
OPHBDC: Octaprenyl-hydroxybenzoate decarboxylase | 3-Octaprenyl-4-hydroxybenzoate + proton → 2-Octaprenylphenol + Carbon dioxide | cytosol | 4.1.1.- | 1265679.3.3780_6.peg | -
OPHHX3: 2-Octaprenylphenol hydroxylase (anaerobic) | 2-Octaprenylphenol + 2 ATP + 3 Water + Nicotinamide adenine dinucleotide → 2-Octaprenyl-6-hydroxyphenol + 2 ADP + 3 proton + Nicotinamide adenine dinucleotide - reduced + 2 hydrogenphosphate | cytosol | - | - | -
OHPHM: 2-octaprenyl-6-hydroxyphenol methylase | 2-Octaprenyl-6-hydroxyphenol + S-Adenosyl-L-methionine → 2-Octaprenyl-6-methoxyphenol + S-Adenosyl-L-homocysteine + proton | cytosol | 2.1.1.222, 2.1.1.64 | 1265679.3.1966_11.peg or 1265679.3.1966_11.peg or 1265679.3.4285_11.peg or 1265679.3.4285_11.peg | -
2OMPHH: 2-octaprenyl-6-methoxyphenol hydroxylase | 2-Octaprenyl-6-methoxyphenol + O2 → 2-Octaprenyl-6-methoxy-1,4-benzoquinone + Water | cytosol | 1.14.13.- | 1265679.3.458.peg | -
OMPHHX3: 2-octaprenyl-6-methoxyphenol hydroxylase (anaerobic) | 2-Octaprenyl-6-methoxyphenol + 2 ATP + 3 Water + Nicotinamide adenine dinucleotide → 2-Octaprenyl-6-methoxy-1,4-benzoquinol + 2 ADP + 3 proton + Nicotinamide adenine dinucleotide - reduced + 2 hydrogenphosphate | cytosol | 1.14.13.- | - | -
OMBZLM: 2-Octaprenyl-6-methoxy-benzoquinol methylase | 2-Octaprenyl-6-methoxy-1,4-benzoquinol + S-Adenosyl-L-methionine → 2-Octaprenyl-3-methyl-6-methoxy- 1,4-benzoquinol + S-Adenosyl-L-homocysteine + proton | cytosol | 2.1.1.201 | - | -
OMMBLHX3: 2-Octaprenyl-3-methyl-6-methoxy-1,4-benzoquinol hydroxylase (anaerobic) | 2-Octaprenyl-3-methyl-6-methoxy- 1,4-benzoquinol + 2 ATP + 3 Water + Nicotinamide adenine dinucleotide → 2-Octaprenyl-3-methyl-5-hydroxy-6-methoxy-1,4-benzoquinol + 2 ADP + 3 proton + Nicotinamide adenine dinucleotide - reduced + 2 hydrogenphosphate | cytosol | 1.14.13.- | - | -
DMQMT: 3-Dimethylubiquinonol 3-methyltransferase | 2-Octaprenyl-3-methyl-5-hydroxy-6-methoxy-1,4-benzoquinol + S-Adenosyl-L-methionine → S-Adenosyl-L-homocysteine + proton + Ubiquinol-8 | cytosol | 2.1.1.64 | - | -
ICHORS: isochorismate synthase | chorismate ⇌ Isochorismate | cytosol | 5.4.99.6 | 1265679.3.1946.peg | -
SEPHCHS: 2-succinyl-5-enolpyruvyl-6-hydroxy-3-cyclohexene-1-carboxylic-acid synthase | 2-Oxoglutarate + proton + Isochorismate → 2-Succinyl-5-enolpyruvyl-6-hydroxy-3-cyclohexene-1-carboxylate + Carbon dioxide | cytosol | 2.2.1.9 | 1265679.3.1945.peg | -
SHCHCS3: 2-succinyl-6-hydroxy-2,4-cyclohexadiene-1-carboxylate synthase | 2-Succinyl-5-enolpyruvyl-6-hydroxy-3-cyclohexene-1-carboxylate → 2-Succinyl-6-hydroxy-2,4-cyclohexadiene-1-carboxylate + Pyruvate | cytosol | 4.2.99.20 | 1265679.3.1944.peg | -
SUCBZS: O-succinylbenzoate-CoA synthase | 2-Succinyl-6-hydroxy-2,4-cyclohexadiene-1-carboxylate → Water + o-Succinylbenzoate | cytosol | 4.2.1.- | 1265679.3.1942.peg | -
SUCBZL: o-succinylbenzoate-CoA ligase | ATP + Coenzyme A + o-Succinylbenzoate → AMP + Diphosphate + O-Succinylbenzoyl-CoA | cytosol | 6.2.1.26 | 1265679.3.1941.peg | -
DHNAS: 1,4-dihydroxy-2-naphthoyl-CoA synthase | proton + O-Succinylbenzoyl-CoA → 1,4-Dihydroxy-2-naphthoyl-CoA + Water | cytosol | - | SA10_RS15600 | -
NCOAH: 1,4-dihydroxy-2-naphthoyl-CoA hydrolase | 1,4-Dihydroxy-2-naphthoyl-CoA + Water → Coenzyme A + 1,4-Dihydroxy-2-naphthoate + proton | cytosol | - | 1265679.3.1219.peg | -
DHNAOT: 1,4-dihydroxy-2-naphthoate octaprenyltransferase | 1,4-Dihydroxy-2-naphthoate + all-trans-Octaprenyl diphosphate → 2-Demethylmenaquinone 8 + Carbon dioxide + proton + Diphosphate | cytosol | - | 1265679.3.3726.peg | -
NPHS: naphthoate synthase | O-Succinylbenzoyl-CoA → Coenzyme A + 1,4-Dihydroxy-2-naphthoate | cytosol | 4.1.3.36 | 1265679.3.1943.peg | -

Genes: 1265679.3.619_16.peg, 1265679.3.458.peg, 1265679.3.3788.peg, 1265679.3.3623_1.peg, 1265679.3.3726.peg, SA10_RS15600, 1265679.3.1966_11.peg, 1265679.3.4285_11.peg, 1265679.3.3624_4.peg, 1265679.3.1946.peg, 1265679.3.1219.peg, 1265679.3.1943.peg, 1265679.3.3780_6.peg, 1265679.3.1945.peg, 1265679.3.1944.peg, 1265679.3.1941.peg, 1265679.3.1942.peg